Pseudomonas_aeruginosa_RSW15_SEED_model (liaochen1988/Source_code_for_Pseudomonas_Metabolomics_Paper): Reactions with no subsystem (part 3 of 3)
Organism: Pseudomonas aeruginosa
424 reactions and 318 genes.

- 4-methyl-3-hydroxy-hexanoyl-ACP → H2O + 4-methyl-trans-hex-2-enoyl-ACP in the cytosol_0. 4-methyl-3-hydroxy-hexanoyl-ACP hydro-lyase (EC 4.2.1.0), encoded by unknown gene.
- NADH + H+ + 4-methyl-trans-hex-2-enoyl-ACP → NAD + 4-methyl-hexanoyl-ACP in the cytosol_0. 4-methyl-trans-hex-2-enoyl-ACP:NAD+ oxidoreductase (A-specific) (EC 1.3.1.0), encoded by fig|287.6645.peg.3819.
- Citrate ⇌ Isocitrate in the cytosol_0. citrate hydroxymutase (EC 4.2.1.3), encoded by unknown genes and fig|287.6645.peg.3843 and fig|287.6645.peg.4080 and (fig|287.6645.peg.4080 or fig|287.6645.peg.3843).
- NAD + (S,S)-2,3-Butanediol ⇌ NADH + H+ + (S)-Acetoin in the cytosol_0. (S,S)-Butane-2,3-diol:NAD+ oxidoreductase, encoded by fig|287.6645.peg.874.
- H2O + Cyanate → Carbamate in the cytosol_0. carbamate hydro-lyase (EC 4.2.1.104), encoded by fig|287.6645.peg.3556.
- → DNA replication in the cytosol_0. DNA replication, encoded by fig|287.6645.peg.4116 and unknown genes and fig|287.6645.peg.1935 and fig|287.6645.peg.1903 and fig|287.6645.peg.1902 and fig|287.6645.peg.4111 and fig|287.6645.peg.788 and unknown genes and fig|287.6645.peg.2187 and fig|287.6645.peg.1441 and fig|287.6645.peg.6395 and unknown genes and fig|287.6645.peg.5872 and fig|287.6645.peg.1 and fig|287.6645.peg.2 and fig|287.6645.peg.4 and fig|287.6645.peg.1043 and unknown gene and fig|287.6645.peg.2134.
- ATP + Guanidinoethyl methyl phosphate ⇌ ADP + H+ + N'-Phosphoguanidinoethyl methyl phosphate in the cytosol_0. ATP:guanidinoethyyl-methyl-phosphate phosphotransferase (EC 2.7.3.7), encoded by fig|287.6645.peg.6157.
- H2O + ATP + GTP + Sulfate ⇌ Phosphate + PPi + GDP + H+ + APS in the cytosol_0. Sulfate adenyltransferase, encoded by fig|287.6645.peg.5215 and fig|287.6645.peg.5214.
- APS + trdrd → AMP + H+ + Sulfite + trdox in the cytosol_0. AMP sulfite thioredoxin disulfide oxidoreductaseadenosine 5 phosphosulfate forming (EC 1.8.4.10), encoded by unknown gene and fig|287.6645.peg.3877.
- Succinylbenzoyl-CoA → CoA + 1-4-Dihydroxy-2-naphthoate in the cytosol_0. O-Succinylbenzoyl-CoA 1,4-dihydroxy-2-naphthoate-lyase (EC 4.1.3.36), encoded by fig|287.6645.peg.3601.
- N-Acyl-D-mannosamine 6-phosphate ⇌ N-Acyl-D-glucosamine 6-phosphate in the cytosol_0. N-Acyl-D-glucosamine 6-phosphate 2-epimerase (EC 5.1.3.9), encoded by fig|287.6645.peg.4463.
- H2O + Deoxylimonate ⇌ H+ + Deoxylimononic acid D-ring-lactone in the cytosol_0. Deoxylimonate A-ring-lactonohydrolase (EC 3.1.1.46), encoded by fig|287.6645.peg.366 or fig|287.6645.peg.1794.
- H2O + Methylenediurea ⇌ NH3 + N-(Carboxyaminomethyl)urea in the cytosol_0. Methylenediurea aminohydrolase (EC 3.5.3.21), encoded by fig|287.6645.peg.4130.
- 2 H+ + N-(Carboxyaminomethyl)urea ⇌ CO2 + N-(Aminomethyl)urea in the cytosol_0. N-(Carboxyaminomethyl)urea aminohydrolase (EC 3.5.3.21), encoded by fig|287.6645.peg.4130.
- FADH2 + Ubiquinone-8 → FAD + H+ + Ubiquinol-8 in the cytosol_0. succinate dehyrdogenase, encoded by (fig|287.6645.peg.4054 and fig|287.6645.peg.4055) or fig|287.6645.peg.4057 or fig|287.6645.peg.4056.
- CMP-N-acetylneuraminate + GT1a ⇌ CMP + H+ + GQ1 in the cytosol_0. rxn03463 (EC 2.4.99.8), encoded by fig|287.6645.peg.990.
- ATP + Nucleoside phosphate ⇌ ADP + NDP in the cytosol_0. ATP:nucleoside-phosphate phosphotransferase (EC 2.7.4.4), encoded by fig|287.6645.peg.6283.
- L-Serine + Homocysteine ⇌ H2O + Cystathionine in the cytosol_0. L-Serine hydro-lyase (adding homocysteine) (EC 4.2.1.22), encoded by fig|287.6645.peg.462 or fig|287.6645.peg.462.
- ATP + Formate + Dihydrofolate ⇌ ADP + Phosphate + 10-Formyldihydrofolate in the cytosol_0. Formate:dihydrofolate ligase (ADP-forming) (EC 6.3.4.17), encoded by fig|287.6645.peg.4687.
- H2S2O3 + O-Acetyl-L-serine + trdrd → Acetate + H+ + Sulfite + L-Cysteine + trdox in the cytosol_0. O3 acetyl L serine thiosulfate 2 amino 2 carboxyethyltransferase reducing L cysteine forming (EC 2.5.1.47, 2.5.1.49), encoded by fig|287.6645.peg.2627 or fig|287.6645.peg.3504.
- 2 NADH + 2 H+ + 4-Nitroquinoline 1-oxide ⇌ H2O + 2 NAD + 4-Hydroxyaminoquinoline N-oxide in the cytosol_0. NADH:4-nitroquinoline-N-oxide oxidoreductase (EC 1.7.1.9), encoded by fig|287.6645.peg.1698.
- 2 NADPH + 2 H+ + 4-Nitroquinoline 1-oxide ⇌ H2O + 2 NADP + 4-Hydroxyaminoquinoline N-oxide in the cytosol_0. NADPH:4-nitroquinoline-N-oxide oxidoreductase (EC 1.7.1.9), encoded by fig|287.6645.peg.1698.
- 1-(4-Hydroxyphenyl)-2-(methylamino)ethanol ⇌ Methanamine + 4-Hydroxyphenylacetaldehyde in the cytosol_0. 1-(4-Hydroxyphenyl)-2-(methylamino)ethanol hydro-lyase (EC 4.2.1.88), encoded by fig|287.6645.peg.1611.
- H2O + N-Methylhexanamide ⇌ Methanamine + Hexanoate in the cytosol_0. N-Methylhexanamide amidohydrolase (EC 3.5.1.39), encoded by fig|287.6645.peg.3461 or fig|287.6645.peg.1463.
- CMP-N-acetylneuraminate + GD1a ⇌ CMP + H+ + GT1b in the cytosol_0. rxn03185 (EC 2.4.99.8), encoded by fig|287.6645.peg.990.
- NAD + (R)-Mandelate ⇌ NADH + H+ + Benzoylformate in the cytosol_0. rxn02687 (EC 1.1.1.379, 1.2.1.-), encoded by fig|287.6645.peg.1979.
- NADH + 2 H+ + Riboflavin ⇌ NAD + Reduced riboflavin in the cytosol_0. reduced riboflavin NAD oxidoreductase (EC 1.5.1.30, 1.5.1.41), encoded by fig|287.6645.peg.3833.
- NAD + TTP ⇌ NADP + H+ + dTDP in the cytosol_0. NAD kinase (dTTP) (EC 2.7.1.23), encoded by fig|287.6645.peg.2008.
- H2O + gly-pro-L → Glycine + L-Proline in the cytosol_0. methionyl aminopeptidase, encoded by (fig|287.6645.peg.1424 or fig|287.6645.peg.1768 or fig|287.6645.peg.2561) or fig|287.6645.peg.1217 or fig|287.6645.peg.2013.
- ATP + CoA + fa4 → PPi + AMP + fa4coa in the cytosol_0. FACOAL150(anteiso) (EC 6.2.1.3), encoded by fig|287.6645.peg.4021 or fig|287.6645.peg.1795 or fig|287.6645.peg.1186 or fig|287.6645.peg.1796.
- L-Lactate + Ubiquinone-8 → Pyruvate + Ubiquinol-8 in the cytosol_0. lactate oxidation (EC 1.1.2.3), encoded by fig|287.6645.peg.3161 or fig|287.6645.peg.5577.
- H2O + H+ + Biuret ⇌ CO2 + NH3 + Urea in the cytosol_0. Biuret amidohydrolase (EC 3.5.1.84), encoded by fig|287.6645.peg.19 or fig|287.6645.peg.4534.
- H+ + Uracil 5-carboxylate ⇌ CO2 + Uracil in the cytosol_0. uracil 5 carboxylate carboxy lyase uracil forming (EC 4.1.1.66), encoded by fig|287.6645.peg.5712.
- D-Ribose ⇌ D-Ribulose in the cytosol_0. D ribose aldose ketose isomerase (EC 5.3.1.20), encoded by fig|287.6645.peg.1983.
- NADH + H+ + 14-methyl-trans-pentadec-2-enoyl-ACP → NAD + 14-methyl-pentadecanoyl-ACP in the cytosol_0. 14-methyl-trans-pentadec-2-enoyl-ACP:NAD+ oxidoreductase (A-specific) (EC 1.3.1.0), encoded by fig|287.6645.peg.3819.
- ATP + NH3 + Undecaprenyl-diphospho-N-acetylmuramoyl-(N-acetylglucosamine)-L-alanyl-D-glutamyl-L-lysyl-D-alanyl-D-alanine → ADP + Phosphate + H+ + Undecaprenyl-diphospho-N-acetylmuramoyl-(N-acetylglucosamine)-L-alanyl-D-glutaminyl-L-lysyl-D-alanyl-D-alanine in the cytosol_0. Undecaprenyl-diphospho-N-acetylmuramoyl-(N-acetylglucosamine)- (EC 6.3.1.2), encoded by fig|287.6645.peg.5973.
- NADH + H+ + 10-methyl-trans-undec-2-enoyl-ACP → NAD + 10-methyl-undecanoyl-ACP in the cytosol_0. 10-methyl-trans-undec-2-enoyl-ACP:NAD+ oxidoreductase (A-specific) (EC 1.3.1.0), encoded by fig|287.6645.peg.3819.
- NADH + H+ + 6-methyl-trans-hept-2-enoyl-ACP → NAD + 6-methyl-heptanoyl-ACP in the cytosol_0. 6-methyl-trans-hept-2-enoyl-ACP:NAD+ oxidoreductase (A-specific) (EC 1.3.1.0), encoded by fig|287.6645.peg.3819.
- H+ + dATP + GMP ⇌ GDP + dADP in the cytosol_0. guanylate kinase (GMP:dATP), encoded by fig|287.6645.peg.6283.
- NAD + 5beta-Cholestane-3alpha,7alpha,26-triol ⇌ NADH + H+ + 3alpha,7alpha-Dihydroxy-5beta-cholestan-26-al in the cytosol_0. rxn03282 (EC 1.1.1.1), encoded by fig|287.6645.peg.3274 or fig|287.6645.peg.6099 or fig|287.6645.peg.3485 or fig|287.6645.peg.3621 or fig|287.6645.peg.6376 or fig|287.6645.peg.4508.
- NADH + H+ + (2E)-Octenoyl-CoA → NAD + Octanoyl-CoA in the cytosol_0. acyl-CoA dehydrogenase (octanoyl-CoA), encoded by fig|287.6645.peg.3216 or fig|287.6645.peg.2977.
- → RNA transcription in the cytosol_0. RNA transcription, encoded by unknown gene and fig|287.6645.peg.782 and unknown gene and fig|287.6645.peg.5551 and fig|287.6645.peg.750 and fig|287.6645.peg.4903 and fig|287.6645.peg.751 and unknown gene and fig|287.6645.peg.1632 and unknown gene and fig|287.6645.peg.6526 and unknown gene and fig|287.6645.peg.649.
- ADP + Phosphate + 3-Hydroxypropanoyl-CoA ⇌ ATP + CoA + H+ + Hydracrylic acid in the cytosol_0. rxn02260 (EC 3.1.2.4, 6.2.1.-), encoded by fig|287.6645.peg.4930.
- Eicosapentaenoic acid ⇌ (5Z,7E,9E,14Z,17Z)-Eicosapentaenoate in the cytosol_0. (5Z,8Z,11Z,14Z,17Z)-eicosapentaenoate delta8,11-delta7,9-isomerase (EC 5.3.3.13), encoded by fig|287.6645.peg.3713 or fig|287.6645.peg.805.
- O2 + 4 H+ + 4 Cytochrome c2+ ⇌ 2 H2O + 4 Cytochrome c3+ in the cytosol_0. Ferrocytochrome-c:oxygen oxidoreductase (EC 1.7.2.1, 1.9.3.1), encoded by fig|287.6645.peg.118 or fig|287.6645.peg.119 or fig|287.6645.peg.121.
- H2O + NAD + Aminoacetaldehyde → NADH + Glycine + 2 H+ in the cytosol_0. aldehyde dehydrogenase (aminoacetaldehyde, NAD), encoded by fig|287.6645.peg.1584 or fig|287.6645.peg.242 or fig|287.6645.peg.427 or fig|287.6645.peg.1012 or fig|287.6645.peg.3628 or fig|287.6645.peg.3479 or fig|287.6645.peg.6258 or fig|287.6645.peg.832.
- H2O + Ala-Leu → L-Alanine + L-Leucine in the cytosol_0. aminopeptidase (EC 3.4.13.18), encoded by (fig|287.6645.peg.2561 or fig|287.6645.peg.1768 or fig|287.6645.peg.1424) or fig|287.6645.peg.1217 or fig|287.6645.peg.2013.
- Styrene oxide ⇌ alpha-Tolualdehyde in the cytosol_0. Styrene-oxide isomerase (EC 5.3.99.7), encoded by fig|287.6645.peg.2247.
- H2O + 3',5'-Cyclic nucleotide ⇌ Nucleoside 5'-phosphate in the cytosol_0. 3',5'-Cyclic-nucleotide 5'-nucleotidohydrolase (EC 3.1.4.17), encoded by fig|287.6645.peg.5783.
- Quinate + Feruloyl-CoA ⇌ CoA + O-Feruloylquinate in the cytosol_0. Feruloyl-CoA:quinate O-(hydroxycinnamoyl)transferase (EC 2.3.1.99), encoded by fig|287.6645.peg.4746.
- NAD + Secondary alcohol ⇌ NADH + H+ + Ketone in the cytosol_0. Secondary_alcohol:NAD+ oxidoreductase (EC 1.1.1.1), encoded by fig|287.6645.peg.6376 or fig|287.6645.peg.4508 or fig|287.6645.peg.3274 or fig|287.6645.peg.6099 or fig|287.6645.peg.3621 or fig|287.6645.peg.3485.
- NADH + H+ + (2E)-Tetradecenoyl-CoA → NAD + Myristoyl-CoA in the cytosol_0. acyl-CoA dehydrogenase (tetradecanoyl-CoA), encoded by fig|287.6645.peg.2977 or fig|287.6645.peg.3216.
- ATP + CoA + fa12 → PPi + AMP + fa12coa in the cytosol_0. FACOAL170(anteiso) (EC 6.2.1.3), encoded by fig|287.6645.peg.1796 or fig|287.6645.peg.1186 or fig|287.6645.peg.1795 or fig|287.6645.peg.4021.
- → Protein biosynthesis in the cytosol_0. Protein biosynthesis, encoded by fig|287.6645.peg.783 and fig|287.6645.peg.766 and fig|287.6645.peg.769 and fig|287.6645.peg.2569 and fig|287.6645.peg.5257 and fig|287.6645.peg.5345 and (fig|287.6645.peg.889 or fig|287.6645.peg.739) and fig|287.6645.peg.4764 and fig|287.6645.peg.774 and fig|287.6645.peg.781 and unknown gene and fig|287.6645.peg.5745 and fig|287.6645.peg.5747 and fig|287.6645.peg.779 and fig|287.6645.peg.1045 and fig|287.6645.peg.2574 and fig|287.6645.peg.772 and fig|287.6645.peg.4700 and fig|287.6645.peg.2571 and fig|287.6645.peg.757 and fig|287.6645.peg.763 and fig|287.6645.peg.2572 and fig|287.6645.peg.5547 and fig|287.6645.peg.5873 and unknown gene and fig|287.6645.peg.762 and fig|287.6645.peg.758 and fig|287.6645.peg.767 and fig|287.6645.peg.780 and fig|287.6645.peg.1604 and fig|287.6645.peg.5211 and fig|287.6645.peg.5258 and fig|287.6645.peg.5346 and fig|287.6645.peg.1333 and fig|287.6645.peg.1250 and (fig|287.6645.peg.1481 or fig|287.6645.peg.778) and fig|287.6645.peg.756 and fig|287.6645.peg.764 and fig|287.6645.peg.752 and fig|287.6645.peg.768 and fig|287.6645.peg.775 and fig|287.6645.peg.761 and fig|287.6645.peg.748 and fig|287.6645.peg.5204 and fig|287.6645.peg.1443 and fig|287.6645.peg.771 and fig|287.6645.peg.747 and fig|287.6645.peg.6263 and fig|287.6645.peg.5256 and fig|287.6645.peg.5748 and fig|287.6645.peg.6262 and (fig|287.6645.peg.1480 or fig|287.6645.peg.5871) and fig|287.6645.peg.5205 and (fig|287.6645.peg.2730 or fig|287.6645.peg.307) and fig|287.6645.peg.1425 and fig|287.6645.peg.8 and fig|287.6645.peg.759 and fig|287.6645.peg.5338 and fig|287.6645.peg.760 and fig|287.6645.peg.753 and fig|287.6645.peg.773 and fig|287.6645.peg.770 and fig|287.6645.peg.776 and fig|287.6645.peg.5341 and fig|287.6645.peg.652 and fig|287.6645.peg.2573 and fig|287.6645.peg.765 and fig|287.6645.peg.1962 and fig|287.6645.peg.1336 and unknown genes and fig|287.6645.peg.1381 and fig|287.6645.peg.18 and fig|287.6645.peg.3834 and fig|287.6645.peg.9 and fig|287.6645.peg.1214 and fig|287.6645.peg.2177.
- ATP + Anthranilate ⇌ PPi + H+ + N-Adenylylanthranilate in the cytosol_0. ATP:anthranilate N-adenylyltransferase (EC 2.7.7.55), encoded by fig|287.6645.peg.1423.
- H+ + L-Valine ⇌ CO2 + Isobutylamine in the cytosol_0. L valine carboxy lyase 2 methylpropanamine forming (EC 4.1.1.14), encoded by fig|287.6645.peg.4301.
- H2O + 2-Acyl-sn-glycero-3-phosphoglycerol tetradec-7-enoyl → H+ + Glycerophosphoglycerol + tetradecenoate in the cytosol_0. Lysophospholipase L2 (2-acylglycerophosphoglycerol, n-C14:1) (EC 3.1.1.5), encoded by fig|287.6645.peg.1794 or fig|287.6645.peg.366.
- NADH + H+ + (2E)-Hexadecenoyl-CoA → NAD + Palmitoyl-CoA in the cytosol_0. acyl-CoA dehydrogenase (hexadecanoyl-CoA), encoded by fig|287.6645.peg.2977 or fig|287.6645.peg.3216.
- H2O + Adenosine 3-5-bisphosphate → Phosphate + AMP in the cytosol_0. Adenosine 3 5 bisphosphate 3 phosphohydrolase (EC 3.1.3.7), encoded by fig|287.6645.peg.6087 or fig|287.6645.peg.6085.
- NADH + H+ + (2E)-Decenoyl-CoA → NAD + Decanoyl-CoA in the cytosol_0. acyl-CoA dehydrogenase (decanoyl-CoA), encoded by fig|287.6645.peg.2977 or fig|287.6645.peg.3216.
- UDP-glucosamine ⇌ UDP-galactosamine in the cytosol_0. UDPglucosamine 4-epimerase (EC 5.1.3.16), encoded by fig|287.6645.peg.964 or fig|287.6645.peg.1953.
- H2O + O2 + L-Lysine ⇌ NH3 + H2O2 + 2-Aminoadipate 6-semialdehyde in the cytosol_0. L-lysine:oxygen 6-oxidoreductase (deaminating) (EC 1.4.3.20), encoded by fig|287.6645.peg.4384.
- H2O + NAD + 2-Oxoaldehyde ⇌ NADH + 2 H+ + 2-Oxo acid in the cytosol_0. 2-Oxoaldehyde:NAD+ 2-oxidoreductase (EC 1.2.1.23), encoded by fig|287.6645.peg.3385 or fig|287.6645.peg.4399.
- ATP + Phycite ⇌ ADP + D-Erythritol 4-phosphate in the cytosol_0. ATP:erythritol 4-phosphotransferase (EC 2.7.1.27), encoded by fig|287.6645.peg.1501 or fig|287.6645.peg.1504 or fig|287.6645.peg.2120.
- H2O + 5-Hydroxyisourate → CO2 + H+ + (R)-Allantoin in the cytosol_0. rxn04132, encoded by unknown gene.
- ATP + Viomycin ⇌ ADP + H+ + O-Phosphoviomycin in the cytosol_0. ATP:viomycin O-phosphotransferase (EC 2.7.1.103), encoded by fig|287.6645.peg.1478.
- H2O + Se-Adenosylselenohomocysteine ⇌ Adenosine + Selenohomocysteine in the cytosol_0. Se-Adenosylselenohomocysteine hydrolase (EC 3.3.1.1), encoded by fig|287.6645.peg.3959 or fig|287.6645.peg.1200.
- L-Serine + Selenohomocysteine ⇌ H2O + Selenocystathionine in the cytosol_0. L-Serine hydro-lyase (adding homocysteine) (EC 4.2.1.22), encoded by fig|287.6645.peg.462.
- D-mannose-6-phosphate ⇌ D-fructose-6-phosphate in the cytosol_0. D mannose 6 phosphate aldose ketose isomerase (EC 5.3.1.8), encoded by fig|287.6645.peg.6404 or fig|287.6645.peg.1536 or fig|287.6645.peg.3043 or fig|287.6645.peg.3320 or fig|287.6645.peg.1578.
- ADP + D-fructose-6-phosphate ⇌ AMP + 2 H+ + D-fructose-1,6-bisphosphate in the cytosol_0. ADP:D-fructose-6-phosphate 1-phosphotransferase (EC 2.7.1.146), encoded by fig|287.6645.peg.3665.
- ATP + D-Fructose ⇌ ADP + H+ + D-fructose-6-phosphate in the cytosol_0. ATP:D-fructose 6-phosphotransferase (EC 2.7.1.1, 2.7.1.4), encoded by fig|287.6645.peg.3202.
- D-glucose-6-phosphate ⇌ D-fructose-6-phosphate in the cytosol_0. D glucose 6 phosphate aldose ketose isomerase (EC 5.3.1.9), encoded by fig|287.6645.peg.5537.
- H2O + 2-Acyl-sn-glycero-3-phosphoethanolamine tetradec-7-enoyl → H+ + Glycerophosphoethanolamine + tetradecenoate in the cytosol_0. Lysophospholipase L2 (2-acylglycerophosphoethanolamine, n-C14:1) (EC 3.1.1.5), encoded by fig|287.6645.peg.366 or fig|287.6645.peg.1794.
- NAD + Diphthamide ⇌ H+ + Nicotinamide + EF-2 N-(ADP-D-ribosyl)diphthamide in the cytosol_0. NAD+:peptide-diphthamide N-(ADP-D-ribosyl)transferase (EC 2.4.2.36), encoded by fig|287.6645.peg.5299 or fig|287.6645.peg.2372.
- Protein L-cysteine + DNA containing 6-O-methylguanine ⇌ Protein S-methyl-L-cysteine + DNA containing guanine in the cytosol_0. DNA-6-O-methylguanine:protein-L-cysteine S-methyltransferase (EC 2.1.1.63), encoded by fig|287.6645.peg.2325.
- H2O + Maleimide ⇌ H+ + Maleamate in the cytosol_0. cyclic-imide amidohydrolase (decyclicizing) (EC 3.5.2.16), encoded by fig|287.6645.peg.506.
- ATP + Protein histidine ⇌ ADP + H+ + Protein N-pros-phosphohistidine in the cytosol_0. ATP:protein-L-histidine N(pi)-phosphotransferase (EC 2.7.13.1), encoded by fig|287.6645.peg.4835 or fig|287.6645.peg.2359.
- ATP + CoA + fa1 → PPi + AMP + fa1coa in the cytosol_0. FACOAL140(ISO) (EC 6.2.1.3), encoded by fig|287.6645.peg.1796 or fig|287.6645.peg.1186 or fig|287.6645.peg.4021 or fig|287.6645.peg.1795.
- 2 DMAPP + Aspulvinone E ⇌ 2 PPi + 2 H+ + Aspulvinone H in the cytosol_0. Dimethylallyl-diphosphate:aspulvinone-E dimethylallyltransferase (EC 2.5.1.35), encoded by fig|287.6645.peg.6306.
- CMP-N-acetylneuraminate + GM2 ⇌ CMP + H+ + GD2 in the cytosol_0. rxn06750 (EC 2.4.99.8), encoded by fig|287.6645.peg.990.
- H+ + Malonate → CO2 + Acetate in the cytosol_0. malonate carboxy lyase biotin independentbiotin dependent (EC 4.1.1.88, 4.1.1.89), encoded by fig|287.6645.peg.232 and unknown gene and fig|287.6645.peg.231 and unknown gene and fig|287.6645.peg.233 and fig|287.6645.peg.229 and unknown gene.
- O2 + 2 L-Dopa ⇌ 2 NH3 + 2 3-(3,4-Dihydroxyphenyl)pyruvate in the cytosol_0. 3,4-dihydroxy-L-phenylalanine:oxygen oxidoreductase (deaminating) (EC 1.13.12.15), encoded by fig|287.6645.peg.819.
- NADH + H+ + 4-methyl-trans-pent-2-enoyl-ACP → NAD + 4-methyl-pentanoyl-ACP in the cytosol_0. 4-methyl-trans-pent-2-enoyl-ACP:NAD+ oxidoreductase (A-specific) (EC 1.3.1.0), encoded by fig|287.6645.peg.3819.
- NADH + H+ + 12-methyl-trans-tridec-2-enoyl-ACP → NAD + 12-methyl-tridecanoyl-ACP in the cytosol_0. 12-methyl-trans-tridec-2-enoyl-ACP:NAD+ oxidoreductase (A-specific) (EC 1.3.1.0), encoded by fig|287.6645.peg.3819.
- Protein serine ⇌ [Protein]-D-serine in the cytosol_0. [Protein]-L-serine epimerase (EC 5.1.1.16), encoded by fig|287.6645.peg.5452.
- ATP + CoA + fa11 → PPi + AMP + fa11coa in the cytosol_0. FACOAL170(ISO) (EC 6.2.1.3), encoded by fig|287.6645.peg.1186 or fig|287.6645.peg.1796 or fig|287.6645.peg.1795 or fig|287.6645.peg.4021.
- ATP + DPG ⇌ ADP + Phosphate + H+ + cDPG in the cytosol_0. cyclic 2,3-diphosphoglycerate synthase (EC 4.6.1.-), encoded by fig|287.6645.peg.1454.
- CMP-N-acetylneuraminate + alpha-N-Acetylneuraminyl-2,3-beta-D-galactosyl-R ⇌ CMP + H+ + alpha-N-Acetylneuraminyl-2,8-alpha-N-acetylneuraminyl-2,3-beta-D- galactosyl-R in the cytosol_0. CMP N acetylneuraminate alpha N acetylneuraminyl 2 3 beta D galactoside alpha 2 8 N acetylneuraminyltransferase (EC 2.4.99.8), encoded by fig|287.6645.peg.990.
- H2O + H+ + L-2-Lysophosphatidylethanolamine → Glycerophosphoethanolamine + ocdca in the cytosol_0. Lysophospholipase L1 (2-acylglycerophosphoethanolamine, n-C18:0) (periplasm) (EC 3.1.1.5), encoded by fig|287.6645.peg.366 or fig|287.6645.peg.1794.
- Acetyl-CoA + Chloramphenicol ⇌ CoA + Chloramphenicol 3-acetate in the cytosol_0. Acetyl-CoA:chloramphenicol O3-acetyltransferase (EC 2.3.1.28), encoded by fig|287.6645.peg.452.
- H2O + S-Methyl-3-phospho-1-thio-D-glycerate ⇌ Phosphate + H+ + S-Methyl-1-thio-D-glycerate in the cytosol_0. S-Methyl-3-phospho-1-thio-D-glycerate phosphohydrolase (EC 3.1.3.14), encoded by fig|287.6645.peg.681 or fig|287.6645.peg.75.
- 3-Lysolecithin ⇌ 2-Lysolecithin in the cytosol_0. Lysolecithin 2,3-acylmutase (EC 5.4.1.1), encoded by fig|287.6645.peg.5555.
- ATP + CoA + fa3 → PPi + AMP + fa3coa in the cytosol_0. FACOAL150(ISO) (EC 6.2.1.3), encoded by fig|287.6645.peg.1796 or fig|287.6645.peg.1186 or fig|287.6645.peg.4021 or fig|287.6645.peg.1795.
- NAD + Dihydrolipoamide ⇌ NADH + H+ + Lipoamide in the cytosol_0. Dihydrolipoamide:NAD+ oxidoreductase (EC 1.8.1.4), encoded by fig|287.6645.peg.3301 or fig|287.6645.peg.5638 or fig|287.6645.peg.4051.
- 2-Oxoglutarate + H+ + Lipoamide ⇌ CO2 + S-Succinyldihydrolipoamide in the cytosol_0. 2 oxoglutarate dihydrolipoyllysine residue succinyltransferase lipoyllysine 2 oxidoreductase decarboxylating acceptor succinylating (EC 1.2.4.2), encoded by fig|287.6645.peg.6242.
- UDP-galactose + D-Galactosyl-1,4-beta-D-glucosyl-R ⇌ UDP + D-Galactosyl-1,3-beta-D-galactosyl-1,4-beta-D-glucosyl-R in the cytosol_0. UDPgalactose D galactosyl 1 4 beta D glucosyl R beta 1 3 galactosyltransferase (EC 2.4.1.179), encoded by fig|287.6645.peg.1438.
- H2O + 2-tetradec-7-enoyl-sn-glycerol 3-phosphate → 2 H+ + Glycerol-3-phosphate + tetradecenoate in the cytosol_0. Lysophospholipase L2 (2-acylglycerophosphotidate, n-C14:1) (EC 3.1.1.5), encoded by fig|287.6645.peg.1794 or fig|287.6645.peg.366.
- NADH + H+ + 8-methyl-trans-non-2-enoyl-ACP → NAD + 8-methyl-nonanoyl-ACP in the cytosol_0. 8-methyl-trans-non-2-enoyl-ACP:NAD+ oxidoreductase (A-specific) (EC 1.3.1.0), encoded by fig|287.6645.peg.3819.
- ATP + NH3 + Undecaprenyl-diphospho-N-acetylmuramoyl--N-acetylglucosamine-L-ala-D-glu-meso-2-6-diaminopimeloyl-D-ala-D-ala → ADP + Phosphate + H+ + Undecaprenyl-diphospho-N-acetylmuramoyl-(N-acetylglucosamine)-L-alanyl-D-glutaminyl-meso-2,6-diaminopimeloyl-D-alanyl-D-alanine in the cytosol_0. Undecaprenyl-diphospho-N-acetylmuramoyl-(N-acetylglucosamine)- (EC 6.3.1.2), encoded by fig|287.6645.peg.5973.
- NADH + H+ + (2E)-Dodecenoyl-CoA → NAD + Lauroyl-CoA in the cytosol_0. acyl-CoA dehydrogenase (dodecanoyl-CoA), encoded by fig|287.6645.peg.3216 or fig|287.6645.peg.2977.
- AMP + Triphosphate ⇌ ADP + PPi in the cytosol_0. adenylate kinase (Inorganic triphosphate), encoded by fig|287.6645.peg.1395.
- H2O + 5-Hydroxyisourate → CO2 + H+ + Allantoin in the cytosol_0. rxn04133, encoded by unknown gene.
- NADH + H+ + Nitrous oxide → H2O + NAD + N2 in the cytosol_0. Nitrogen:(NAD) oxidoreductase (N2O-forming) (EC 1.7.99.6), encoded by fig|287.6645.peg.1698.
- H2O + Acetamide → NH3 + Acetate in the cytosol_0. Acetamide amidohydrolase (EC 3.5.1.4), encoded by fig|287.6645.peg.1483 or fig|287.6645.peg.1724 or fig|287.6645.peg.1255.
- H2O2 + trdrd → 2 H2O + trdox in the cytosol_0. hydrogen peroxide reductase (thioredoxin) (EC 1.11.1.-), encoded by fig|287.6645.peg.3056 or fig|287.6645.peg.4811 or fig|287.6645.peg.6155.
- NADP + Protein dithiol ⇌ NADPH + H+ + Protein disulfide in the cytosol_0. protein dithiol NADP oxidoreductase (EC 1.8.1.8), encoded by fig|287.6645.peg.5655 or fig|287.6645.peg.3055.
- NADP + H+ + Reducedferredoxin ⇌ NADPH + Oxidizedferredoxin in the cytosol_0. Ferredoxin:NADP+ oxidoreductase (EC 1.18.1.2), encoded by fig|287.6645.peg.5399 or fig|287.6645.peg.1693.
- NADH + H+ + trans-Octodec-2-enoyl-ACP → NAD + Octodecanoyl-ACP in the cytosol_0. trans-Octodec-2-enoyl-ACP:NAD+ oxidoreductase (A-specific) (EC 1.3.1.0), encoded by fig|287.6645.peg.3819.
- (R)-10-Hydroxystearate ⇌ H2O + Oleate in the cytosol_0. 10 Hydroxystearate 10 hydro lyase (EC 4.2.1.53), encoded by fig|287.6645.peg.2262.
- CMP-N-acetylneuraminate + GM1 ⇌ CMP + H+ + GD1b in the cytosol_0. rxn06759 (EC 2.4.99.8), encoded by fig|287.6645.peg.990.
- H2O + 3-Hydroxyisobutyryl-CoA ⇌ CoA + 2 H+ + 3-Hydroxyisobutyrate in the cytosol_0. 3-Hydroxy-2-methylpropanoyl-CoA hydrolase (EC 3.1.2.4), encoded by fig|287.6645.peg.4930.
- NAD + 3-Hydroxyisobutyrate ⇌ NADH + H+ + 3-Oxo-2-methylpropanoate in the cytosol_0. 3-Hydroxy-2-methylpropanoate:NAD+ oxidoreductase (EC 1.1.1.31), encoded by (fig|287.6645.peg.4931 or fig|287.6645.peg.1517) or (fig|287.6645.peg.2131 or fig|287.6645.peg.2975 or fig|287.6645.peg.6101 or fig|287.6645.peg.3897 or fig|287.6645.peg.4010) or (fig|287.6645.peg.4931 or fig|287.6645.peg.1517).
- NAD + CoA + 3-Oxo-2-methylpropanoate ⇌ NADH + CO2 + Propionyl-CoA in the cytosol_0. 2-Methyl-3-oxopropanoate:NAD+ oxidoreductase (CoA-propanoylating) (EC 1.2.1.27), encoded by fig|287.6645.peg.1516 or fig|287.6645.peg.4927.
- 2-Dehydropantoate ⇌ Formaldehyde + 3-Methyl-2-oxobutanoate in the cytosol_0. 2 dehydropantoate formaldehyde lyase 3 methyl 2 oxobutanoate forming (EC 2.1.2.11, 4.1.2.12), encoded by fig|287.6645.peg.5664.
- NAD + Formaldehyde + Mycothiol ⇌ NADH + H+ + S-Formylmycothiol in the cytosol_0. formaldehyde:NAD+ oxidoreductase (mycothiol-formylating) (EC 1.2.1.-, 1.2.1.66), encoded by fig|287.6645.peg.1979.
- Maltose + Maltohexaose ⇌ D-Glucose + Maltoheptaose in the cytosol_0. Amylomaltase (maltohexaose) (EC 2.4.1.25), encoded by fig|287.6645.peg.3436.
- D-Glucose ⇌ D-Fructose in the cytosol_0. D glucose aldose ketose isomerase (EC 5.3.1.5), encoded by fig|287.6645.peg.5537.
- NAD + 4-(Phosphonooxy)-threonine ⇌ NADH + CO2 + 3-Amino-2-oxopropyl phosphate in the cytosol_0. 4-(phosphonooxy)threonine:NAD oxidoreductase (EC 1.1.1.262), encoded by fig|287.6645.peg.666 or fig|287.6645.peg.3390.
- H2O + Aryl dialkyl phosphate ⇌ H+ + Phenol + Dialkyl phosphate in the cytosol_0. rxn11584 (EC 3.1.8.1), encoded by fig|287.6645.peg.4339.
- O2 + 2 2-Octaprenylphenol → 2 2-Octaprenyl-6-hydroxyphenol in the cytosol_0. 2-octaprenylphenol hydroxylase, encoded by unknown gene.
- AIR + H2O → Phosphate + Glycolaldehyde + H+ + 0.5 O2 + Toxopyrimidine in the cytosol_0. 4-amino-5-hydroxymethyl-2-methylpyrimidine synthetase, encoded by unknown gene.
- 2-C-methyl-D-erythritol2-4-cyclodiphosphate + NADH + H+ → NAD + H2O + 1-Hydroxy-2-methyl-2-butenyl 4-diphosphate in the cytosol_0. 2C methyl D erythritol 2 4 cyclodiphosphate dehydratase, encoded by unknown gene.
- 2-Oxoglutarate + H+ + Isochorismate → CO2 + Pyruvate + SHCHC in the cytosol_0. menaquinone biosynthesis protein related (EC 2.5.1.64, 4.1.1.71, 4.1.3.-), encoded by unknown gene.
- H2CO3 + AIR + ATP → H+ + 5'-Phosphoribosyl-4-carboxy-5-aminoimidazole + Phosphate + ADP in the cytosol_0. NCAIR synthetase and NCAIR mutase, encoded by unknown gene.
- ATP + L-2-Aminoadipate + NADPH → PPi + NADP + AMP + 2-Aminoadipate 6-semialdehyde in the cytosol_0. L-aminoadipate-semialdehyde dehydrogenase (NADPH) (EC 1.2.1.95), encoded by unknown gene.
- 5-Methylthioadenosine + L-Homoserine + H+ → S-Adenosyl-L-methionine + H2O in the cytosol_0. S-Adenosyl-L-methionine hydrolase (EC 3.3.1.2), encoded by unknown gene.
- S-Adenosyl-L-methionine + S + Dethiobiotin → L-Methionine + H+ + BIOT + 5'-Deoxyadenosine in the cytosol_0. Biotin synthase (EC 2.8.1.6), encoded by fig|287.6645.peg.569.
- ATP + BIOT + Apo-[propionyl-CoA-carboxylase (ATP-hydrolysing)] ⇌ PPi + AMP + H+ + Holo-[propionyl-CoA-carboxylase (ATP-hydrolysing)] in the cytosol_0. Biotin:apo-[propionyl-CoA:carbon-dioxide ligase (ADP-forming)] (EC 6.3.4.10), encoded by fig|287.6645.peg.3431 or fig|287.6645.peg.563.
- S-Adenosyl-L-methionine + Tetrahydropteroyltri-L-glutamate → S-Adenosyl-homocysteine + H+ + 5-Methyltetrahydropteroyltri-L-glutamate in the cytosol_0. Methyltransferase (EC 2.1.1.-), encoded by fig|287.6645.peg.3687.
- Isopentenyldiphosphate + all-trans-Hexaprenyl diphosphate → PPi + H+ + all-trans-Heptaprenyl diphosphate in the cytosol_0. trans-hexaprenyltranstransferase (EC 2.5.1.-, 2.5.1.30), encoded by unknown gene.
- all-trans-Heptaprenyl diphosphate + Isopentenyldiphosphate → H+ + PPi + Farnesylfarnesylgeraniol in the cytosol_0. rxn12008 (EC 2.5.1.-), encoded by unknown gene.
- heptosyl-heptosyl-kdo2-lipidA + ATP → 4 H+ + phospho-heptosyl-heptosyl-kdo2-lipidA + ADP in the cytosol_0. LPS heptose kinase I (LPS core synthesis), encoded by unknown gene.
- phospho-heptosyl-heptosyl-kdo2-lipidA + ADP-L-glycero-D-manno-heptose → heptosyl-phospho-heptosyl-heptosyl-kdo2-lipidA + ADP in the cytosol_0. heptosyltransferase III (LPS core synthesis), encoded by unknown gene.
- heptosyl-phospho-heptosyl-heptosyl-kdo2-lipidA + ATP → H+ + ADP + phospho-heptosyl-phospho-heptosyl-heptosyl-kdo2-lipidA in the cytosol_0. LPS heptose kinase II (LPS core synthesis), encoded by unknown gene.
- CMP-KDO + phospho-heptosyl-phospho-heptosyl-heptosyl-kdo2-lipidA → CMP + H+ + kdo-phospho-heptosyl-phospho-heptosyl-heptosyl-kdo2-lipidA in the cytosol_0. 3-deoxy-D-manno-octulosonic acid transferase III (LPS core biosynthesis), encoded by unknown gene.
- dTDP-rhamnose + kdo-phospho-heptosyl-phospho-heptosyl-heptosyl-kdo2-lipidA + 4 H+ → inner core oligosaccharide lipid A + dTDP in the cytosol_0. rhamnosyltransferase I (LPS core biosynthesis), encoded by unknown gene.
- UDP-glucose + inner core oligosaccharide lipid A ⇌ UDP + 4 H+ + glucosyl-inner core oligosaccharide lipid A in the cytosol_0. glucosyltransferase I (LPS core synthesis), encoded by fig|287.6645.peg.5829.
- glucosyl-inner core oligosaccharide lipid A + UDP-glucose → galactosyl-glucosyl-inner core oligosaccharide lipid A + UDP in the cytosol_0. galactosyltransferase I (LPS core synthesis), encoded by unknown gene.
- galactosyl-glucosyl-inner core oligosaccharide lipid A + UDP-glucose → glucosyl-galactosyl-glucosyl-inner core oligosaccharide lipid A + UDP in the cytosol_0. glucosyltransferase II (LPS core synthesis), encoded by unknown gene.
- UDP-glucose + glucosyl-galactosyl-glucosyl-inner core oligosaccharide lipid A → glucosyl-glucosyl-galactosyl-glucosyl-inner core oligosaccharide lipid A + UDP in the cytosol_0. glucosyltransferase III (LPS core synthesis), encoded by unknown gene.
- glucosyl-glucosyl-galactosyl-glucosyl-inner core oligosaccharide lipid A + ADP-L-glycero-D-manno-heptose → ADP + core oligosaccharide lipid A in the cytosol_0. heptosyltransferase IV (LPS core synthesis), encoded by unknown gene.
- O2 + 2-Octaprenyl-6-methoxyphenol → H2O + 2-Octaprenyl-6-methoxy-1,4-benzoquinone in the cytosol_0. 2-octaprenyl-6-methoxyphenol hydroxylase, encoded by unknown gene.
- Malonyl-CoA + Anthranilate ⇌ CoA + N-Malonylanthranilate in the cytosol_0. Malonyl-CoA:anthranilate N-malonyltransferase (EC 2.3.1.113), encoded by fig|287.6645.peg.1415.
- FADH2 + Tiglyl-CoA → FAD + H+ + 2-Methylbutyryl-CoA in the cytosol_0. Branched chain acyl CoA dehydrogenase (EC 1.3.99.12), encoded by fig|287.6645.peg.4928.
- O2 + 2 2-Methylbutyryl-CoA → 2 H2O + 2 Tiglyl-CoA in the cytosol_0. (S)-2-methylbutanoyl-CoA:oxygen 2,3-oxidoreductase (EC 1.3.99.2), encoded by fig|287.6645.peg.2977 or fig|287.6645.peg.3216.
- ATP + H2CO3 + Holo-[carboxylase] ⇌ ADP + Phosphate + H+ + Carboxybiotin-carboxyl-carrier protein in the cytosol_0. biotin-carboxyl-carrier-protein:carbon-dioxide ligase (ADP-forming) (EC 6.3.4.14), encoded by fig|287.6645.peg.5657 and fig|287.6645.peg.740 and unknown gene and fig|287.6645.peg.5658.
- Acetyl-CoA + Carboxybiotin-carboxyl-carrier protein → Malonyl-CoA + Holo-[carboxylase] in the cytosol_0. Acetyl-CoA:carbon-dioxide ligase (ADP-forming) (EC 6.4.1.2), encoded by fig|287.6645.peg.1984 and fig|287.6645.peg.1442.
- Malonyl-CoA + 3,4-Dichloroaniline ⇌ CoA + N-(3,4-Dichlorophenyl)-malonamate in the cytosol_0. Malonyl-CoA:3,4-dichloroaniline N-malonyltransferase (EC 2.3.1.114), encoded by fig|287.6645.peg.5636.
- 15 NADPH + 22 H+ + 8 Malonyl-CoA + Acetyl-CoA → 7 H2O + octadecenoate + 8 CO2 + 15 NADP + 9 CoA in the cytosol_0. b-ketoacyl synthetase (n-C18:1), encoded by unknown gene.
- ADPglucose + glycogen(n-1) ⇌ ADP + Glycogen in the cytosol_0. glycogen synthase (ADPGlc) (EC 2.4.1.21), encoded by fig|287.6645.peg.3434.
- Phosphate + Glycogen ⇌ Glucose-1-phosphate + glycogen(n-1) in the cytosol_0. 1 4 alpha glucan branching enzyme, encoded by fig|287.6645.peg.3457.